291112.3 (emmamglass/ProbioticsAndWomensHealth): Sphingolipid metabolism
Organism: Photorhabdus asymbiotica
4 reactions and 6 genes.
The model file names no subsystems; reactions are grouped by the subsystem or pathway that their identifiers have in BiGG, VMH, KEGG or MetaCyc, so a group may be only a fragment of its pathway.
The model names genes by KEGG entries, such as vir:X953_15095. These are probably homologs, not this organism's own genes.

reaction | equation | compartment | EC | gene rule | PMID
Sulfatide sulfohydrolase | Sulfatide + H2O <-> Sulfate + Cerebroside + H+ | cytosol | 3.1.6.1, 3.1.6.8 | vir:X953_15095 or pcay:FRD00_07775 or brx:BH708_16095 | -
Acylneuraminyl hydrolase | 5-acetamido-3,5-dideoxy-D-glycero-beta-D-galacto-non-2-ulopyranosonate + Cerebroside <-> GM4 + H2O | cytosol | 3.2.1.18 | grw:FTO74_06220 | -
Digalactosylceramide galactohydrolase | Digalactosylceramide + H2O <-> beta D-Galactose + Cerebroside | cytosol | 3.2.1.22 | afs:AFR_14945 | -
D-Glucosyl-N-acylsphingosine glucohydrolase | Glucocerebroside + H2O <-> Ceramide + ALPHA-D-GLUCOSE | cytosol | 3.2.1.45 | gaa:HX109_06705 | -